Inner Membrane in an organism or community that the file does not name
Subsystem of 139 (SBRG/bigg_models), a genome-scale metabolic model of an organism or community that the file does not name. It holds 7 reactions and 1 gene.

1. S-methylmethionine permease (periplasm) (MMETt2pp)
   S-Methyl-L-methionine [periplasm] + H+ [periplasm] -> S-Methyl-L-methionine [cytosol] + H+ [cytosol]

2. Butyrate transport via proton symport, reversible (periplasm) (BUTt2rpp)
   H+ [periplasm] + Butyrate (n-C4:0) [periplasm] <-> Butyrate (n-C4:0) [cytosol] + H+ [cytosol]

3. 5-Dehydro-D-gluconate transport via proton symport, reversible (periplasm) (5DGLCNt2rpp)
   5-Dehydro-D-gluconate [periplasm] + H+ [periplasm] <-> H+ [cytosol] + 5-Dehydro-D-gluconate [cytosol]

4. L-idonate transport via proton symport, reversible (periplasm) (IDONt2rpp), EC 3.6.3
   H+ [periplasm] + L-Idonate [periplasm] <-> L-Idonate [cytosol] + H+ [cytosol]

5. D-allose transport via ABC system (periplasm) (ALLabcpp)
   D-Allose [periplasm] + ATP [cytosol] + H2O [cytosol] -> ADP [cytosol] + D-Allose [cytosol] + Phosphate [cytosol] + H+ [cytosol]

6. Indole transport via proton symport, irreversible (periplasm) (INDOLEt2pp)
   H+ [cytosol] + Indole [cytosol] -> Indole [periplasm] + H+ [periplasm]
   Genes: ECO111_0495

7. Acetoacetate transport via proton symport  (periplasm) (ACACt2pp)
   H+ [periplasm] + Acetoacetate [periplasm] <-> Acetoacetate [cytosol] + H+ [cytosol]